Cardiolipin Biosynthesis CL(16:1(9Z)/16:1(9Z)/16:1(9Z)/20:4(5Z,8Z,11Z,14Z)) (SMP0092999, PW094020)

Organism: Rattus norvegicus
Category: Metabolic

Description
Cardiolipin (CL) is an important component of the inner mitochondrial membrane where it constitutes about 20% of the total lipid composition. It is essential for the optimal function of numerous enzymes that are involved in mitochondrial energy metabolism (Wikipedia). Cardiolipin biosynthesis occurs mainly in the mitochondria, but there also exists an alternative synthesis route for CDP-diacylglycerol that takes place in the endoplasmic reticulum. This second route may supplement this pathway. All membrane-localized enzymes are coloured dark green in the image. First, dihydroxyacetone phosphate (or glycerone phosphate) from glycolysis is used by the cytosolic enzyme glycerol-3-phosphate dehydrogenase [NAD(+)] to synthesize sn-glycerol 3-phosphate. Second, the mitochondrial outer membrane enzyme glycerol-3-phosphate acyltransferase esterifies an acyl-group to the sn-1 position of sn-glycerol 3-phosphate to form 1-acyl-sn-glycerol 3-phosphate (lysophosphatidic acid or LPA). Third, the enzyme 1-acyl-sn-glycerol-3-phosphate acyltransferase converts LPA into phosphatidic acid (PA or 1,2-diacyl-sn-glycerol 3-phosphate) by esterifying an acyl-group to the sn-2 position of the glycerol backbone. PA is then transferred to the inner mitochondrial membrane to continue cardiolipin synthesis. Fourth, magnesium-dependent phosphatidate cytidylyltransferase catalyzes the conversion of PA into CDP-diacylglycerol. Fifth, CDP-diacylglycerol--glycerol-3-phosphate 3-phosphatidyltransferase synthesizes phosphatidylglycerophosphate (PGP). Sixth, phosphatidylglycerophosphatase and protein-tyrosine phosphatase dephosphorylates PGP to form phosphatidylglycerol (PG). Last, cardiolipin synthase catalyzes the synthesis of cardiolipin by transferring a phosphatidyl group from a second CDP-diacylglycerol to PG. It requires a divalent metal cation cofactor.

Proteins
Phosphatidate cytidylyltransferase (Cds2, G3V8W2); Phosphatidylglycerophosphatase and protein-tyrosine phosphatase 1 (Ptpmt1, G3V7B6); CDP-diacylglycerol--glycerol-3-phosphate 3-phosphatidyltransferase (Pgs1, D4A5W8); Cardiolipin synthase (CMP-forming) (Crls1, Q5U2V5); Glycerol-3-phosphate dehydrogenase [NAD(+)] (Gpd1l, D3ZAP9); Glycerol-3-phosphate acyltransferase 2, mitochondrial (Gpat2, D3ZI76); 1-acylglycerol-3-phosphate O-acyltransferase 1

Metabolites
CDP-DG(16:1(9Z)/16:1(9Z)); CDP-DG(16:1(9Z)/20:4(5Z,8Z,11Z,14Z)); CL(16:1(9Z)/16:1(9Z)/16:1(9Z)/20:4(5Z,8Z,11Z,14Z)); Coenzyme A; Cytidine monophosphate; Cytidine triphosphate; Dihydroxyacetone phosphate; Glycerol 3-phosphate; Hydrogen Ion; LPA(16:1(9Z)/0:0); NAD; NADH; PA(16:1(9Z)/16:1(9Z)); PG(16:1(9Z)/16:1(9Z)); PGP(16:1(9Z)/16:1(9Z)); Palmitoleyl-CoA; Phosphate; Pyrophosphate; Water

Reactions and transport
1. NADH + Dihydroxyacetone phosphate + Hydrogen Ion => NAD + Glycerol 3-phosphate; enzyme: Glycerol-3-phosphate dehydrogenase [NAD(+)], cytoplasmic (Gpd1l)
2. Palmitoleyl-CoA + Glycerol 3-phosphate => Coenzyme A + LPA(16:1(9Z)/0:0); enzyme: Glycerol-3-phosphate acyltransferase 2, mitochondrial (Gpat2)
3. LPA(16:1(9Z)/0:0) + Palmitoleyl-CoA => Coenzyme A + PA(16:1(9Z)/16:1(9Z)); enzyme: 1-acylglycerol-3-phosphate O-acyltransferase 1
4. Transport: PA(16:1(9Z)/16:1(9Z)) [Mitochondrial Outer Membrane] => PA(16:1(9Z)/16:1(9Z)) [Mitochondrial Inner Membrane]
5. Cytidine triphosphate + PA(16:1(9Z)/16:1(9Z)) => CDP-DG(16:1(9Z)/16:1(9Z)) + Pyrophosphate; enzyme: Phosphatidate cytidylyltransferase (Cds2); EC 2.7.7.41
6. CDP-DG(16:1(9Z)/16:1(9Z)) + Glycerol 3-phosphate => Cytidine monophosphate + PGP(16:1(9Z)/16:1(9Z)); enzyme: CDP-diacylglycerol--glycerol-3-phosphate 3-phosphatidyltransferase (Pgs1); EC 2.7.8.5
7. PGP(16:1(9Z)/16:1(9Z)) + Water => PG(16:1(9Z)/16:1(9Z)) + Phosphate; enzyme: Phosphatidylglycerophosphatase and protein-tyrosine phosphatase 1 (Ptpmt1)
8. PG(16:1(9Z)/16:1(9Z)) + CDP-DG(16:1(9Z)/20:4(5Z,8Z,11Z,14Z)) => Cytidine monophosphate + CL(16:1(9Z)/16:1(9Z)/16:1(9Z)/20:4(5Z,8Z,11Z,14Z)); enzyme: Cardiolipin synthase (CMP-forming) (Crls1)

Linked pathways
Glycolysis via Dihydroxyacetone phosphate